C_symbiosum (DriesClose/Validation-PaRMMoSaHN): phenylethylamine degradation I
Organism: an organism or community that the file does not name
18 reactions and 1 gene.

1. Tryptamine:oxygen oxidoreductase(deaminating)(flavin-containing), EC 1.4.3.4, 1.4.3.9
   H2O + O2 + Tryptamine -> H2O2 + NH3 + Indoleacetaldehyde  (cytosol)
   Genes: NOEMGP_16525

2. Tyramine:oxygen oxidoreductase(deaminating)(flavin-containing), EC 1.4.3.4, 1.4.3.9
   H2O + O2 + Tyramine -> H2O2 + NH3 + 4-Hydroxyphenylacetaldehyde  (cytosol)
   Genes: NOEMGP_16525

3. Aminoacetone:oxygen oxidoreductase(deaminating)(flavin-containing), EC 1.4.3.4, 1.4.3.9
   H2O + O2 + Aminoacetone -> H2O2 + NH3 + 2-Oxopropanal  (cytosol)
   Genes: NOEMGP_16525

4. 4-[(1R)-2-Amino-1-hydroxyethyl]-1,2-benzenediol:oxygen oxidoreductase(deaminating)(flavin-containing), EC 1.4.3.4, 1.4.3.9
   H2O + O2 + Arterenol -> H2O2 + NH3 + 3,4-Dihydroxymandelaldehyde  (cytosol)
   Genes: NOEMGP_16525

5. Phenethylamine:oxygen oxidoreductase (deaminating), EC 1.4.3.4, 1.4.3.9
   H2O + O2 + Phenethylamine -> H2O2 + NH3 + alpha-Tolualdehyde  (cytosol)
   Genes: NOEMGP_16525

6. 5-Hydroxytryptamine:oxygen oxidoreductase(deaminating)(flavin-containing), EC 1.4.3.4, 1.4.3.9
   H2O + O2 + Serotonin -> H2O2 + NH3 + 5-Hydroxyindoleacetaldehyde  (cytosol)
   Genes: NOEMGP_16525

7. 4-[(1R)-1-Hydroxy-2-(methylamino)ethyl]-1,2-benzenediol:oxygen oxidoreductase(deaminating)(flavin-containing), EC 1.4.3.4, 1.4.3.9
   H2O + O2 + L-Adrenaline -> H2O2 + Methanamine + 3,4-Dihydroxymandelaldehyde  (cytosol)
   Genes: NOEMGP_16525

8. N-Acetylputrescine:oxygen oxidoreductase(deaminating)(flavin-containing), EC 1.4.3.4, 1.4.3.9
   H2O + O2 + N-Acetylputrescine -> H2O2 + NH3 + N4-Acetylaminobutanal  (cytosol)
   Genes: NOEMGP_16525

9. 4-(2-Aminoethyl)-1,2-benzenediol:oxygen oxidoreductase(deaminating)(flavin-containing), EC 1.4.3.4, 1.4.3.9
   H2O + O2 + Dopamine -> H2O2 + NH3 + Protocatechuatealdehyde  (cytosol)
   Genes: NOEMGP_16525

10. N-Methylhistamine:oxygen oxidoreductase (deaminating) (copper-containing), EC 1.4.3.4, 1.4.3.9
   H2O + O2 + 3-Methylhistamine -> H2O2 + NH3 + Methylimidazoleacetaldehyde  (cytosol)
   Genes: NOEMGP_16525

11. 3-Methoxytyramine:oxygen oxidoreductase (deaminating) (copper-containing), EC 1.4.3.4, 1.4.3.9
   H2O + O2 + 3-Methoxytyramine -> H2O2 + NH3 + 3-Methoxy-4-hydroxyphenylacetaldehyde  (cytosol)
   Genes: NOEMGP_16525

12. L-Normetanephrine:oxygen oxidoreductase (deaminating) (copper-containing), EC 1.4.3.4, 1.4.3.9
   H2O + O2 + L-Normetanephrine -> H2O2 + NH3 + 3-Methoxy-4-hydroxyphenylglycolaldehyde  (cytosol)
   Genes: NOEMGP_16525

13. L-Metanephrine:oxygen oxidoreductase (deaminating) (flavin-containing), EC 1.4.3.4, 1.4.3.9
   H2O + O2 + L-Metanephrine -> H2O2 + Methanamine + 3-Methoxy-4-hydroxyphenylglycolaldehyde  (cytosol)
   Genes: NOEMGP_16525

14. 3-Hydroxykynurenamine:oxygen oxidoreductase(deaminating)(flavin-containing), EC 1.4.3.4, 1.4.3.9
   O2 + 3-Hydroxykynurenamine -> H2O2 + NH3 + Quinoline-4,8-diol  (cytosol)
   Genes: NOEMGP_16525

15. 5-Hydroxykynurenamine:oxygen oxidoreductase(deaminating)(flavin-containing), EC 1.4.3.4, 1.4.3.9
   O2 + 5-Hydroxykynurenamine -> H2O2 + NH3 + Quinoline-4,6-diol  (cytosol)
   Genes: NOEMGP_16525

16. didemethylcitalopram:oxygen oxidoreductase(deaminating)(flavin-containing), EC 1.4.3.4, 1.4.3.9
   H2O + O2 + Didemethylcitalopram -> H2O2 + NH3 + Citalopram aldehyde  (cytosol)
   Genes: NOEMGP_16525

17. Citalopram:oxygen oxidoreductase(deaminating)(flavin-containing), EC 1.4.3.4, 1.4.3.9
   H2O + O2 + Citalopram -> H2O2 + Citalopram aldehyde + (CH3)2NH  (cytosol)
   Genes: NOEMGP_16525

18. Demethylcitalopram:oxygen oxidoreductase(deaminating)(flavin-containing), EC 1.4.3.4, 1.4.3.9
   H2O + O2 + Demethylcitalopram -> H2O2 + Methanamine + Citalopram aldehyde  (cytosol)
   Genes: NOEMGP_16525